Gut microbiome atlas model msp_0598: Pentose phosphate pathway
Organism: Prevotella sp. CAG:1092 (metagenomic species pangenome msp_0598)
14 reactions.
The model file names no subsystems; reactions are grouped by the subsystem or pathway that their identifiers have in BiGG, VMH, KEGG or MetaCyc, so a group may be only a fragment of its pathway.

- ATP + D-Ribose → ADP + ribose-5-phosphate in the cytosol. ATP:D-ribose 5-phosphotransferase (EC 2.7.1.15), no gene assigned.
- ATP + ribose-5-phosphate → AMP + PRPP in the cytosol. ATP:D-ribose-5-phosphate pyrophosphotransferase (EC 2.7.6.1), no gene assigned.
- ribose-5-phosphate ⇌ D-Ribulose5-phosphate in the cytosol. D-Ribose-5-phosphate ketol-isomerase (EC 5.3.1.6), no gene assigned.
- D-Ribulose5-phosphate ⇌ D-Xylulose5-phosphate in the cytosol. D-Ribulose-5-phosphate 3-epimerase (EC 5.1.3.1), no gene assigned.
- Ribose 1-phosphate ⇌ ribose-5-phosphate in the cytosol. D-Ribose 1,5-phosphomutase (EC 5.4.2.2, 5.4.2.7), no gene assigned.
- deoxyribose-5-phosphate ⇌ Acetaldehyde + Glyceraldehyde3-phosphate in the cytosol. 2-Deoxy-D-ribose-5-phosphate acetaldehyde-lyase (EC 4.1.2.4), no gene assigned.
- Glyceraldehyde3-phosphate + Sedoheptulose7-phosphate → ribose-5-phosphate + D-Xylulose5-phosphate in the cytosol. Sedoheptulose-7-phosphate:D-glyceraldehyde-3-phosphate (EC 2.2.1.1), no gene assigned.
- 2-Keto-3-deoxy-6-phosphogluconate ⇌ Pyruvate + Glyceraldehyde3-phosphate in the cytosol. 2-dehydro-3-deoxy-D-gluconate-6-phosphate (EC 4.1.2.14), no gene assigned.
- NAD + beta-D-Glucose ⇌ NADH + H+ + Gluconolactone in the cytosol. beta-D-Glucose:NAD+ 1-oxoreductase (EC 1.1.1.47), no gene assigned.
- NADP + beta-D-Glucose ⇌ NADPH + H+ + Gluconolactone in the cytosol. beta-D-Glucose:NADP+ 1-oxoreductase (EC 1.1.1.47), no gene assigned.
- ATP + 2-keto-3-deoxygluconate → ADP + 2-Keto-3-deoxy-6-phosphogluconate in the cytosol. ATP:2-dehydro-3-deoxy-D-gluconate 6-phosphotransferase (EC 2.7.1.45), no gene assigned.
- H2O + 6-phospho-D-glucono-1-5-lactone → H+ + 6-Phospho-D-gluconate in the cytosol. 6-Phospho-D-glucono-1,5-lactone lactonohydrolase (EC 3.1.1.31), no gene assigned.
- ADP + deoxyribose-5-phosphate ⇌ ATP + Thyminose in the cytosol. Deoxyribokinase (EC 2.7.1.15), no gene assigned.
- ATP + Glycerate → ADP + 2-Phospho-D-glycerate in the cytosol. glycerate kinase (EC 2.7.1.31), no gene assigned.